blankName (saracardoso/Metabolic_Models): Fatty acid desaturation (even-chain)
Organism: Homo sapiens
12 reactions and 6 genes.

1. MAR02281, EC 1.14.19.1
   H+ + myristoyl-CoA + NADPH + O2 => (9E)-tetradecenoyl-CoA + 2 H2O + NADP+  (cytosol)
   Genes: SCD or SCD5

2. MAR02282, EC 1.14.19.1
   H+ + myristoyl-CoA + NADPH + O2 => (7Z)-tetradecenoyl-CoA + 2 H2O + NADP+  (cytosol)
   Genes: SCD or SCD5

3. MAR02284, EC 1.14.19.1
   H+ + myristoyl-CoA + NADPH + O2 => 5-tetradecenoyl-CoA + 2 H2O + NADP+  (cytosol)
   Genes: SCD or SCD5

4. MAR02286, EC 1.14.19.1
   H+ + NADPH + O2 + palmitoyl-CoA => 2 H2O + NADP+ + palmitoleoyl-CoA  (cytosol)
   Genes: SCD or SCD5 Closed in the default model.

5. MAR02287, EC 1.14.19.1
   H+ + NADPH + O2 + palmitoyl-CoA => 7-hexadecenoyl-CoA + 2 H2O + NADP+  (cytosol)
   Genes: SCD or SCD5

6. MAR02292, EC 1.14.19.1
   H+ + NADPH + O2 + stearoyl-CoA => (13Z)-octadecenoyl-CoA + 2 H2O + NADP+  (cytosol)
   Genes: SCD or SCD5

7. MAR02293, EC 1.14.19.1
   H+ + NADPH + O2 + stearoyl-CoA => cis-vaccenoyl-CoA + 2 H2O + NADP+  (cytosol)
   Genes: SCD or SCD5 Closed in the default model.

8. MAR02294, EC 1.14.19.1
   H+ + NADPH + O2 + stearoyl-CoA => 2 H2O + NADP+ + oleoyl-CoA  (cytosol)
   Genes: SCD or SCD5 or FADS6 Closed in the default model.

9. MAR02359, EC 1.14.19.-
   H+ + NADPH + O2 + oleoyl-CoA => (6Z,9Z)-octadecadienoyl-CoA + 2 H2O + NADP+  (cytosol)
   Genes: FADS2 or FADS1 or FADS3

10. MAR02295, EC 1.14.19.1
   H+ + NADPH + O2 + stearoyl-CoA => (9E)-octadecenoyl-CoA + 2 H2O + NADP+  (cytosol)
   Genes: SCD or SCD5

11. MAR02296, EC 1.14.19.1
   H+ + NADPH + O2 + stearoyl-CoA => (7Z)-octadecenoyl-CoA + 2 H2O + NADP+  (cytosol)
   Genes: SCD or SCD5

12. MAR02365, EC 1.14.19.-
   (8Z,11Z)-eicosadienoyl-CoA + H+ + NADPH + O2 => (5Z,8Z,11Z)-eicosatrienoyl-CoA + 2 H2O + NADP+  (cytosol)
   Genes: FADS2 or FADS1 or FADS3